Chloroalkane and chloroalkene degradation in Gardnerella vaginalis
Subsystem of 2702.503 (emmamglass/bacterialvaginosis_interactions), a genome-scale metabolic model of Gardnerella vaginalis. It holds 3 reactions and 2 genes.
The model file names no subsystems; reactions are grouped by the subsystem or pathway that their identifiers have in BiGG, VMH, KEGG or MetaCyc, so a group may be only a fragment of its pathway.
Gene identifiers with a prefix, such as gvg:HMPREF0421_20841, appear to be sequence matches in KEGG and can belong to other species.

- cis-3-Chloro-2-propene-1-ol + NAD ⇌ cis-3-Chloroallyl aldehyde + NADH + H+ in the cytosol. cis-3-Chloro-2-propene-1-ol:NAD+ oxidoreductase (EC 1.1.1.1), encoded by gvg:HMPREF0421_20841.
- Ethyne + H2O + ATP + H+ + Reducedferredoxin ⇌ Ethylene + ADP + Phosphate + Oxidizedferredoxin in the cytosol. Reduced Ferredoxin:Acetylene Oxidoreductase (Atp-Hydrolysing) (EC 1.18.6.1), encoded by mdv:C5Q96_04625.
- H+ + 3-Oxopropanoate ⇌ CO2 + Acetaldehyde in the cytosol. rxn04782 (EC 4.1.1.-), no gene assigned.

Genes: gvg:HMPREF0421_20841, mdv:C5Q96_04625